blankName (saracardoso/Metabolic_Models): Transport reactions (part 4 of 21)
Organism: Homo sapiens
4034 reactions and 586 genes.

503. MAR05833
   alanine [extracellular] + arginine [cytosol] + Na+ [extracellular] → alanine [cytosol] + arginine [extracellular] + Na+ [cytosol]
   Genes: SLC7A6
   Evidence: PMID 14770309, 14770310

504. MAR05924
   alanine [cytosol] + arginine [extracellular] → alanine [extracellular] + arginine [cytosol]
   Genes: SLC7A9 and SLC7A6 and SLC3A1
   Evidence: PMID 14770309, 14770310 Closed in the default model.

505. MAR05834
   alanine [extracellular] + Na+ [extracellular] + ornithine [cytosol] → alanine [cytosol] + Na+ [cytosol] + ornithine [extracellular]
   Genes: SLC7A6
   Evidence: PMID 14770309, 14770310

506. MAR05940
   alanine [cytosol] + ornithine [extracellular] → alanine [extracellular] + ornithine [cytosol]
   Genes: SLC7A9 and SLC7A6 and SLC3A1
   Evidence: PMID 14770309, 14770310 Closed in the default model.

507. MAR05835
   alanine [extracellular] + histidine [cytosol] + Na+ [extracellular] → alanine [cytosol] + histidine [extracellular] + Na+ [cytosol]
   Genes: SLC7A6
   Evidence: PMID 14770309, 14770310

508. MAR05956
   alanine [cytosol] + histidine [extracellular] → alanine [extracellular] + histidine [cytosol]
   Genes: SLC7A9 and SLC7A6 and SLC3A1
   Evidence: PMID 14770309, 14770310 Closed in the default model.

509. MAR05836
   alanine [extracellular] + citrulline [cytosol] + Na+ [extracellular] → alanine [cytosol] + citrulline [extracellular] + Na+ [cytosol]
   Genes: SLC7A6
   Evidence: PMID 14770309, 14770310

510. MAR05972
   alanine [cytosol] + citrulline [extracellular] → alanine [extracellular] + citrulline [cytosol]
   Genes: SLC7A9 and SLC7A6 and SLC3A1
   Evidence: PMID 14770309, 14770310 Closed in the default model.

511. MAR06372
   alanine [extracellular] + H+ [extracellular] → alanine [cytosol] + H+ [cytosol]
   Genes: SLC36A1 or SLC36A4 or SLC36A3 or SLC36A2
   Evidence: PMID 12748860 Closed in the default model.

512. MAR05113
   alanine [cytosol] → alanine [mitochondria]
   Genes: SFXN1
   Evidence: PMID 30442778

513. MAR04790
   alanine [cytosol] → alanine [peroxisome] Closed in the default model.

514. L-Alanine Reversible Transport via Proton Symport, Lysosomal (MAR00066)
   alanine [lysosome] + H+ [lysosome] ⇌ alanine [cytosol] + H+ [cytosol]
   Genes: SLC36A1
   Evidence: PMID 11390972, 11959859

515. Transport of L-Cystine in Exchange of L-Alanine by B0, +At Transporter (MAR06891)
   alanine [cytosol] + cystine [extracellular] → alanine [extracellular] + cystine [cytosol]
   Genes: SLC7A9 and SLC3A1
   Evidence: PMID 10958334, 19184091, 18195088, 11546643 Closed in the default model.

516. MAR09605
   alanine [extracellular] + H+ [cytosol] + Na+ [extracellular] → alanine [cytosol] + H+ [extracellular] + Na+ [cytosol]
   Genes: SLC38A5 Closed in the default model.

517. Transport of Alanine by Y+Lat1 Or Y+Lat2 with Symporter of H (MAR06863)
   alanine [extracellular] + arginine [cytosol] + H+ [extracellular] → alanine [cytosol] + arginine [extracellular] + H+ [cytosol]
   Genes: (SLC7A6 and SLC3A2) or (SLC7A7 and SLC3A2)
   Evidence: PMID 11546643, 18195088

518. MAR05068
   arginine [extracellular] → arginine [cytosol]
   Genes: SLC7A2 or SLC38A4 or SLC7A1 or SLC7A3
   Evidence: PMID 17466261, 7718542, 10049700, 10072483, 10391915, 10574970, 11004451, 11311135, 11389679, 11557028, 11564694, 11742812, 11827462, 12117417, 12824232, 14574404, 14770310, 7690540, 9751058, 9759917, 12883891, 16288981, 1904693, 4424190, 6432599, 9868191, 15465786, 16082501 Closed in the default model.

519. MAR05578
   arginine [cytosol] + lysine [extracellular] ⇌ arginine [extracellular] + lysine [cytosol]
   Genes: SLC7A6 or SLC7A5 or SLC3A2
   Evidence: PMID 14770309, 14770310

520. MAR05582
   arginine [cytosol] + ornithine [extracellular] ⇌ arginine [extracellular] + ornithine [cytosol]
   Genes: SLC7A6 or SLC7A5
   Evidence: PMID 14770309, 14770310

521. MAR05583
   arginine [cytosol] + histidine [extracellular] ⇌ arginine [extracellular] + histidine [cytosol]
   Genes: SLC7A6 or SLC7A5
   Evidence: PMID 14770309, 14770310

522. MAR05584
   arginine [cytosol] + citrulline [extracellular] ⇌ arginine [extracellular] + citrulline [cytosol]
   Genes: SLC7A6 or SLC7A5
   Evidence: PMID 14770309, 14770310

523. MAR05923
   arginine [extracellular] + glycine [cytosol] → arginine [cytosol] + glycine [extracellular]
   Genes: SLC7A9 and SLC7A6 and SLC3A1
   Evidence: PMID 14770309, 14770310 Closed in the default model.

524. MAR05828
   arginine [cytosol] + glycine [extracellular] + Na+ [extracellular] → arginine [extracellular] + glycine [cytosol] + Na+ [cytosol]
   Genes: SLC7A6
   Evidence: PMID 14770309, 14770310

525. MAR05925
   arginine [extracellular] + glutamine [cytosol] → arginine [cytosol] + glutamine [extracellular]
   Genes: SLC7A9 and SLC7A6 and SLC3A1
   Evidence: PMID 14770309, 14770310 Closed in the default model.

526. MAR05838
   arginine [cytosol] + glutamine [extracellular] + Na+ [extracellular] → arginine [extracellular] + glutamine [cytosol] + Na+ [cytosol]
   Genes: SLC7A6
   Evidence: PMID 14770309, 14770310

527. MAR05926
   arginine [extracellular] + serine [cytosol] → arginine [cytosol] + serine [extracellular]
   Genes: SLC7A9 and SLC7A6 and SLC3A1
   Evidence: PMID 14770309, 14770310 Closed in the default model.

528. MAR05843
   arginine [cytosol] + Na+ [extracellular] + serine [extracellular] → arginine [extracellular] + Na+ [cytosol] + serine [cytosol]
   Genes: SLC7A6
   Evidence: PMID 14770309, 14770310

529. MAR05927
   arginine [extracellular] + methionine [cytosol] → arginine [cytosol] + methionine [extracellular]
   Genes: SLC7A9 and SLC7A6 and SLC3A1
   Evidence: PMID 14770309, 14770310 Closed in the default model.

530. MAR05848
   arginine [cytosol] + methionine [extracellular] + Na+ [extracellular] → arginine [extracellular] + methionine [cytosol] + Na+ [cytosol]
   Genes: SLC7A6
   Evidence: PMID 14770309, 14770310

531. MAR05928
   arginine [extracellular] + tryptophan [cytosol] → arginine [cytosol] + tryptophan [extracellular]
   Genes: SLC7A9 and SLC7A6 and SLC3A1
   Evidence: PMID 14770309, 14770310 Closed in the default model.

532. MAR05853
   arginine [cytosol] + Na+ [extracellular] + tryptophan [extracellular] → arginine [extracellular] + Na+ [cytosol] + tryptophan [cytosol]
   Genes: SLC7A6
   Evidence: PMID 14770309, 14770310

533. MAR05929
   arginine [extracellular] + phenylalanine [cytosol] → arginine [cytosol] + phenylalanine [extracellular]
   Genes: SLC7A9 and SLC7A6 and SLC3A1
   Evidence: PMID 14770309, 14770310 Closed in the default model.

534. MAR05858
   arginine [cytosol] + Na+ [extracellular] + phenylalanine [extracellular] → arginine [extracellular] + Na+ [cytosol] + phenylalanine [cytosol]
   Genes: SLC7A6
   Evidence: PMID 14770309, 14770310

535. MAR05930
   arginine [extracellular] + tyrosine [cytosol] → arginine [cytosol] + tyrosine [extracellular]
   Genes: SLC7A9 and SLC7A6 and SLC3A1
   Evidence: PMID 14770309, 14770310 Closed in the default model.

536. MAR05863
   arginine [cytosol] + Na+ [extracellular] + tyrosine [extracellular] → arginine [extracellular] + Na+ [cytosol] + tyrosine [cytosol]
   Genes: SLC7A6
   Evidence: PMID 14770309, 14770310

537. MAR05931
   arginine [extracellular] + cysteine [cytosol] → arginine [cytosol] + cysteine [extracellular]
   Genes: SLC7A9 and SLC7A6 and SLC3A1
   Evidence: PMID 14770309, 14770310 Closed in the default model.

538. MAR05868
   arginine [cytosol] + cysteine [extracellular] + Na+ [extracellular] → arginine [extracellular] + cysteine [cytosol] + Na+ [cytosol]
   Genes: SLC7A6
   Evidence: PMID 14770309, 14770310

539. MAR05932
   arginine [extracellular] + leucine [cytosol] → arginine [cytosol] + leucine [extracellular]
   Genes: SLC7A9 and SLC7A6 and SLC3A1
   Evidence: PMID 14770309, 14770310 Closed in the default model.

540. MAR05873
   arginine [cytosol] + leucine [extracellular] + Na+ [extracellular] → arginine [extracellular] + leucine [cytosol] + Na+ [cytosol]
   Genes: SLC7A6 or SLC7A7 or SLC3A2
   Evidence: PMID 14770309, 14770310 Closed in the default model.

541. MAR05933
   arginine [extracellular] + proline [cytosol] → arginine [cytosol] + proline [extracellular]
   Genes: SLC7A9 and SLC7A6 and SLC3A1
   Evidence: PMID 14770309, 14770310 Closed in the default model.

542. MAR05878
   arginine [cytosol] + Na+ [extracellular] + proline [extracellular] → arginine [extracellular] + Na+ [cytosol] + proline [cytosol]
   Genes: SLC7A6
   Evidence: PMID 14770309, 14770310

543. MAR05934
   arginine [extracellular] + asparagine [cytosol] → arginine [cytosol] + asparagine [extracellular]
   Genes: SLC7A9 and SLC7A6 and SLC3A1
   Evidence: PMID 14770309, 14770310 Closed in the default model.

544. MAR05883
   arginine [cytosol] + asparagine [extracellular] + Na+ [extracellular] → arginine [extracellular] + asparagine [cytosol] + Na+ [cytosol]
   Genes: SLC7A6
   Evidence: PMID 14770309, 14770310

545. MAR05935
   arginine [extracellular] + valine [cytosol] → arginine [cytosol] + valine [extracellular]
   Genes: SLC7A9 and SLC7A6 and SLC3A1
   Evidence: PMID 14770309, 14770310 Closed in the default model.

546. MAR05888
   arginine [cytosol] + Na+ [extracellular] + valine [extracellular] → arginine [extracellular] + Na+ [cytosol] + valine [cytosol]
   Genes: SLC7A6
   Evidence: PMID 14770309, 14770310

547. MAR05936
   arginine [extracellular] + threonine [cytosol] → arginine [cytosol] + threonine [extracellular]
   Genes: SLC7A9 and SLC7A6 and SLC3A1
   Evidence: PMID 14770309, 14770310 Closed in the default model.

548. MAR05893
   arginine [cytosol] + Na+ [extracellular] + threonine [extracellular] → arginine [extracellular] + Na+ [cytosol] + threonine [cytosol]
   Genes: SLC7A6
   Evidence: PMID 14770309, 14770310

549. MAR05937
   arginine [extracellular] + homoserine [cytosol] → arginine [cytosol] + homoserine [extracellular]
   Genes: SLC7A9 and SLC7A6 and SLC3A1
   Evidence: PMID 14770309, 14770310 Closed in the default model.

550. MAR05898
   arginine [cytosol] + homoserine [extracellular] + Na+ [extracellular] → arginine [extracellular] + homoserine [cytosol] + Na+ [cytosol]
   Genes: SLC7A6
   Evidence: PMID 14770309, 14770310

551. MAR05938
   arginine [extracellular] + isoleucine [cytosol] → arginine [cytosol] + isoleucine [extracellular]
   Genes: SLC7A9 and SLC7A6 and SLC3A1
   Evidence: PMID 14770309, 14770310 Closed in the default model.

552. MAR05903
   arginine [cytosol] + isoleucine [extracellular] + Na+ [extracellular] → arginine [extracellular] + isoleucine [cytosol] + Na+ [cytosol]
   Genes: SLC7A6
   Evidence: PMID 14770309, 14770310

553. MAR08629
   arginine [extracellular] + Na+ [extracellular] → arginine [cytosol] + Na+ [cytosol]
   Genes: SLC6A14

554. MAR06299
   arginine [cytosol] + lysine [mitochondria] + H+ [inner mitochondria] → arginine [mitochondria] + H+ [mitochondria] + lysine [cytosol]
   Genes: SLC25A2
   Evidence: PMID 14598172 Closed in the default model.

555. MAR06300
   arginine [mitochondria] + lysine [cytosol] + H+ [inner mitochondria] → arginine [cytosol] + H+ [mitochondria] + lysine [mitochondria]
   Genes: SLC25A2
   Evidence: PMID 14598172 Closed in the default model.

556. MAR06308
   arginine [cytosol] + ornithine [mitochondria] + H+ [inner mitochondria] → arginine [mitochondria] + H+ [mitochondria] + ornithine [cytosol]
   Genes: SLC25A15 or SLC25A2
   Evidence: PMID 14598172 Closed in the default model.

557. MAR06307
   arginine [mitochondria] + ornithine [cytosol] + H+ [inner mitochondria] → arginine [cytosol] + H+ [mitochondria] + ornithine [mitochondria]
   Genes: SLC25A15 or SLC25A2
   Evidence: PMID 14598172 Closed in the default model.

558. MAR06310
   arginine [cytosol] + histidine [mitochondria] + H+ [inner mitochondria] → arginine [mitochondria] + H+ [mitochondria] + histidine [cytosol]
   Genes: SLC25A2
   Evidence: PMID 14598172 Closed in the default model.

559. MAR06309
   arginine [mitochondria] + H+ [cytosol] + histidine [cytosol] → arginine [cytosol] + H+ [mitochondria] + histidine [mitochondria]
   Genes: SLC25A2
   Evidence: PMID 14598172 Closed in the default model.

560. MAR06312
   arginine [cytosol] + citrulline [mitochondria] + H+ [inner mitochondria] → arginine [mitochondria] + citrulline [cytosol] + H+ [mitochondria]
   Genes: SLC25A2
   Evidence: PMID 14598172 Closed in the default model.

561. MAR06311
   arginine [mitochondria] + citrulline [cytosol] + H+ [cytosol] → arginine [cytosol] + citrulline [mitochondria] + H+ [mitochondria]
   Genes: SLC25A2
   Evidence: PMID 14598172 Closed in the default model.

562. MAR06323
   arginine [cytosol] + H+ [inner mitochondria] → arginine [mitochondria] + H+ [mitochondria]
   Genes: SLC25A15 or SLC25A2
   Evidence: PMID 14598172, 18406340 Closed in the default model.

563. MAR06324
   arginine [mitochondria] + H+ [cytosol] → arginine [cytosol] + H+ [mitochondria]
   Genes: SLC25A15 or SLC25A2
   Evidence: PMID 14598172, 8132483 Closed in the default model.

564. Arginine Mitochondrial Transport via Ornithine Carrier (MAR00079), EC 4.3.2.1
   arginine [cytosol] + H+ [mitochondria] → arginine [mitochondria] + H+ [cytosol]
   Genes: SLC25A15 or SLC25A2
   Evidence: PMID 14598172 Closed in the default model.

565. Transport of Glutamine by Y+Lat1 Or Y+Lat2 with Symporter of H (MAR06897)
   arginine [cytosol] + glutamine [extracellular] + H+ [extracellular] → arginine [extracellular] + glutamine [cytosol] + H+ [cytosol]
   Genes: (SLC7A6 and SLC3A2) or (SLC7A7 and SLC3A2)
   Evidence: PMID 11546643, 18195088

566. MAR09592
   arginine [extracellular] + chloride [extracellular] + 2 Na+ [extracellular] → arginine [cytosol] + chloride [cytosol] + 2 Na+ [cytosol]
   Genes: SLC6A9 or SLC6A14 Closed in the default model.

567. Transport of L-Histidine by Y+Lat1 Or Y+Lat2 Transporters (MAR07102)
   arginine [cytosol] + histidine [extracellular] + Na+ [extracellular] → arginine [extracellular] + histidine [cytosol] + Na+ [cytosol]
   Genes: (SLC7A6 and SLC3A2) or (SLC7A7 and SLC3A2)
   Evidence: PMID 11546643, 18195088

568. Arginine Transport by B0At3 (MAR09871)
   arginine [extracellular] + chloride [extracellular] + Na+ [extracellular] → arginine [cytosol] + chloride [cytosol] + Na+ [cytosol]
   Genes: CLTRN and SLC6A18 Closed in the default model.

569. Transport of Histidine by Y+Lat1 Or Y+Lat2 with Symporter of H (MAR07105)
   arginine [cytosol] + H+ [extracellular] + histidine [extracellular] → arginine [extracellular] + H+ [cytosol] + histidine [cytosol]
   Genes: (SLC7A6 and SLC3A2) or (SLC7A7 and SLC3A2)
   Evidence: PMID 11546643, 18195088

570. Putrescine Export via Putrescine/Arginine Exchanger (MAR11804), EC 3.6.3.44
   arginine [extracellular] + putrescine [cytosol] → arginine [cytosol] + putrescine [extracellular]
   Genes: SLC7A7 and SLC3A2

571. Transport of Leucine by Y+Lat1 Or Y+Lat2 with Symporter of H (MAR07151)
   arginine [cytosol] + H+ [extracellular] + leucine [extracellular] → arginine [extracellular] + H+ [cytosol] + leucine [cytosol]
   Genes: (SLC7A6 and SLC3A2) or (SLC7A7 and SLC3A2)
   Evidence: PMID 11546643, 18195088

572. Transport by Y+Lat-2 into Extracellular Space (MAR11810)
   arginine [extracellular] + N1-acetylspermidine [cytosol] → arginine [cytosol] + N1-acetylspermidine [extracellular]
   Genes: SLC7A6 and SLC3A2
   Evidence: PMID 18660501

573. Transport of Methionine by Y+Lat1 Or Y+Lat2 with Symporter of H (MAR07153)
   arginine [cytosol] + H+ [extracellular] + methionine [extracellular] → arginine [extracellular] + H+ [cytosol] + methionine [cytosol]
   Genes: (SLC7A6 and SLC3A2) or (SLC7A7 and SLC3A2)
   Evidence: PMID 11546643, 18195088

574. MAR05073
   methionine [cytosol] → methionine [extracellular]
   Genes: (SLC7A8 and SLC3A2) or SLC7A2 or SLC7A5 or SLC36A1 or SLC7A1 or SLC43A1 or SLC7A7 or SLC7A3 or SLC43A2
   Evidence: PMID 12930836, 16288981, 911815, 10049700, 10574970, 11389679, 11557028, 11564694, 12824232, 14574404 Closed in the default model.

575. MAR05324
   methionine [extracellular] + Na+ [extracellular] → methionine [cytosol] + Na+ [cytosol]
   Genes: SLC6A15 or SLC38A1 or SLC38A2 or SLC38A4 or SLC6A19 or SLC22A5 or SLC6A14
   Evidence: PMID 12845534 Closed in the default model.

576. MAR05461
   glycine [cytosol] + methionine [extracellular] ⇌ glycine [extracellular] + methionine [cytosol]
   Genes: SLC7A5
   Evidence: PMID 14770309, 14770310

577. MAR05076
   glycine [extracellular] → glycine [cytosol]
   Genes: (SLC7A8 and SLC3A2) or SLC7A2 or SLC7A5 or SLC36A1 or SLC7A10 or SLC7A1 or SLC43A1 or SLC7A7 or SLC6A18 or SLC7A3 or SLC43A2
   Evidence: PMID 12930836, 16288981, 911815, 10049700, 10574970, 11389679, 11557028, 11564694, 12824232, 14574404 Closed in the default model.

578. MAR05459
   glutamine [cytosol] + glycine [extracellular] ⇌ glutamine [extracellular] + glycine [cytosol]
   Genes: SLC7A5
   Evidence: PMID 14770309, 14770310

579. MAR05308
   glutamine [extracellular] + Na+ [extracellular] → glutamine [cytosol] + Na+ [cytosol]
   Genes: SLC6A15 or SLC1A5 or SLC38A1 or SLC38A2 or SLC38A4 or SLC6A19 or SLC6A14
   Evidence: PMID 12845534, 10823827, 11452978, 15632147 Closed in the default model.

580. MAR05078
   glutamine [cytosol] → glutamine [extracellular]
   Genes: (SLC7A8 and SLC3A2) or SLC7A2 or SLC7A5 or SLC36A1 or SLC7A1 or SLC43A1 or SLC7A7 or SLC7A3 or SLC43A2
   Evidence: PMID 12930836, 16288981, 911815, 10049700, 10574970, 11389679, 11557028, 11564694, 12824232, 14574404 Closed in the default model.

581. MAR05310
   glutamine [extracellular] + H+ [cytosol] + 2 Na+ [extracellular] → glutamine [cytosol] + H+ [extracellular] + 2 Na+ [cytosol]
   Genes: SLC38A5 or SLC38A3 Closed in the default model.

582. MAR05487
   glutamine [cytosol] + serine [extracellular] → glutamine [extracellular] + serine [cytosol]
   Genes: SLC7A5 or SLC7A10 or SLC3A2
   Evidence: PMID 14770309, 14770310 Closed in the default model.

583. MAR05488
   glutamine [cytosol] + methionine [extracellular] ⇌ glutamine [extracellular] + methionine [cytosol]
   Genes: SLC7A5
   Evidence: PMID 14770309, 14770310

584. MAR05489
   glutamine [cytosol] + tryptophan [extracellular] ⇌ glutamine [extracellular] + tryptophan [cytosol]
   Genes: SLC7A5
   Evidence: PMID 14770309, 14770310

585. MAR05490
   glutamine [cytosol] + phenylalanine [extracellular] ⇌ glutamine [extracellular] + phenylalanine [cytosol]
   Genes: SLC7A5
   Evidence: PMID 14770309, 14770310

586. MAR05491
   glutamine [cytosol] + tyrosine [extracellular] ⇌ glutamine [extracellular] + tyrosine [cytosol]
   Genes: SLC7A5
   Evidence: PMID 14770309, 14770310

587. MAR05492
   cysteine [cytosol] + glutamine [extracellular] ⇌ cysteine [extracellular] + glutamine [cytosol]
   Genes: (SLC7A10 and SLC3A2) or (SLC7A5 and SLC3A2)
   Evidence: PMID 14770309, 14770310

588. MAR05084
   cysteine [extracellular] → cysteine [cytosol]
   Genes: (SLC7A8 and SLC3A2) or SLC7A2 or SLC7A5 or SLC36A1 or SLC7A10 or SLC7A1 or SLC43A1 or SLC7A7 or SLC7A3 or SLC43A2
   Evidence: PMID 12930836, 16288981, 911815, 10049700, 10574970, 11389679, 11557028, 11564694, 12824232, 14574404 Closed in the default model.

589. MAR05465
   cysteine [cytosol] + glycine [extracellular] ⇌ cysteine [extracellular] + glycine [cytosol]
   Genes: (SLC7A8 and SLC3A2) or SLC7A5
   Evidence: PMID 14770309, 14770310

590. MAR05504
   cysteine [cytosol] + serine [extracellular] ⇌ cysteine [extracellular] + serine [cytosol]
   Genes: SLC7A5
   Evidence: PMID 14770309, 14770310

591. MAR05515
   cysteine [cytosol] + methionine [extracellular] ⇌ cysteine [extracellular] + methionine [cytosol]
   Genes: SLC7A5
   Evidence: PMID 14770309, 14770310

592. MAR05525
   cysteine [cytosol] + tryptophan [extracellular] ⇌ cysteine [extracellular] + tryptophan [cytosol]
   Genes: SLC7A5
   Evidence: PMID 14770309, 14770310

593. MAR05542
   cysteine [cytosol] + tyrosine [extracellular] ⇌ cysteine [extracellular] + tyrosine [cytosol]
   Genes: SLC7A5
   Evidence: PMID 14770309, 14770310

594. MAR05550
   cysteine [extracellular] + leucine [cytosol] → cysteine [cytosol] + leucine [extracellular]
   Genes: SLC7A9 and SLC3A1
   Evidence: PMID 14770309, 14770310 Closed in the default model.

595. MAR05534
   cysteine [cytosol] + phenylalanine [extracellular] → cysteine [extracellular] + phenylalanine [cytosol]
   Genes: SLC7A5 or ABCA1
   Evidence: PMID 14770309, 14770310 Closed in the default model.

596. MAR05551
   cysteine [cytosol] + proline [extracellular] ⇌ cysteine [extracellular] + proline [cytosol]
   Genes: SLC7A5
   Evidence: PMID 14770309, 14770310

597. MAR05552
   asparagine [cytosol] + cysteine [extracellular] ⇌ asparagine [extracellular] + cysteine [cytosol]
   Genes: SLC7A5
   Evidence: PMID 14770309, 14770310

598. MAR05088
   asparagine [extracellular] → asparagine [cytosol]
   Genes: (SLC7A8 and SLC3A2) or SLC7A2 or SLC7A5 or SLC36A1 or SLC7A1 or SLC43A1 or SLC7A7 or SLC7A3 or SLC43A2
   Evidence: PMID 12930836, 16288981, 911815, 10049700, 10574970, 11389679, 11557028, 11564694, 12824232, 14574404 Closed in the default model.

599. MAR05468
   asparagine [cytosol] + glycine [extracellular] ⇌ asparagine [extracellular] + glycine [cytosol]
   Genes: SLC7A5
   Evidence: PMID 14770309, 14770310

600. MAR05311
   asparagine [extracellular] + Na+ [extracellular] → asparagine [cytosol] + Na+ [cytosol]
   Genes: SLC6A15 or SLC38A1 or SLC38A2 or SLC38A4 or SLC6A14
   Evidence: PMID 12845534, 10823827, 11452978, 15632147

601. MAR05495
   asparagine [cytosol] + glutamine [extracellular] ⇌ asparagine [extracellular] + glutamine [cytosol]
   Genes: SLC7A5
   Evidence: PMID 14770309, 14770310

602. MAR05313
   asparagine [extracellular] + H+ [cytosol] + 2 Na+ [extracellular] → asparagine [cytosol] + H+ [extracellular] + 2 Na+ [cytosol]
   Genes: SLC38A5 or SLC38A3 Closed in the default model.

603. MAR05507
   asparagine [cytosol] + serine [extracellular] ⇌ asparagine [extracellular] + serine [cytosol]
   Genes: SLC7A5
   Evidence: PMID 14770309, 14770310

604. MAR05518
   asparagine [cytosol] + methionine [extracellular] ⇌ asparagine [extracellular] + methionine [cytosol]
   Genes: SLC7A5
   Evidence: PMID 14770309, 14770310

605. MAR05545
   asparagine [cytosol] + tyrosine [extracellular] ⇌ asparagine [extracellular] + tyrosine [cytosol]
   Genes: SLC7A5
   Evidence: PMID 14770309, 14770310

606. MAR05558
   asparagine [cytosol] + leucine [extracellular] ⇌ asparagine [extracellular] + leucine [cytosol]
   Genes: SLC7A5
   Evidence: PMID 14770309, 14770310

607. MAR05563
   asparagine [cytosol] + proline [extracellular] ⇌ asparagine [extracellular] + proline [cytosol]
   Genes: SLC7A5
   Evidence: PMID 14770309, 14770310

608. MAR05568
   asparagine [cytosol] + valine [extracellular] ⇌ asparagine [extracellular] + valine [cytosol]
   Genes: SLC7A5
   Evidence: PMID 14770309, 14770310

609. MAR05569
   asparagine [cytosol] + threonine [extracellular] ⇌ asparagine [extracellular] + threonine [cytosol]
   Genes: SLC7A5
   Evidence: PMID 14770309, 14770310

610. MAR05570
   asparagine [cytosol] + homoserine [extracellular] ⇌ asparagine [extracellular] + homoserine [cytosol]
   Genes: SLC7A5
   Evidence: PMID 14770309, 14770310

611. MAR05571
   asparagine [cytosol] + isoleucine [extracellular] ⇌ asparagine [extracellular] + isoleucine [cytosol]
   Genes: SLC7A5
   Evidence: PMID 14770309, 14770310

612. MAR05752
   asparagine [extracellular] + glycine [cytosol] + Na+ [extracellular] → asparagine [cytosol] + glycine [extracellular] + Na+ [cytosol]
   Genes: SLC7A6
   Evidence: PMID 14770309, 14770310

613. MAR05528
   asparagine [cytosol] + tryptophan [extracellular] → asparagine [extracellular] + tryptophan [cytosol]
   Genes: SLC7A5 or ABCA1
   Evidence: PMID 14770309, 14770310 Closed in the default model.

614. MAR05754
   asparagine [extracellular] + glutamine [cytosol] + Na+ [extracellular] → asparagine [cytosol] + glutamine [extracellular] + Na+ [cytosol]
   Genes: SLC7A6 or SLC1A5
   Evidence: PMID 14770309, 14770310

615. MAR05537
   asparagine [cytosol] + phenylalanine [extracellular] → asparagine [extracellular] + phenylalanine [cytosol]
   Genes: SLC7A5 or ABCA1
   Evidence: PMID 14770309, 14770310 Closed in the default model.

616. MAR05755
   asparagine [extracellular] + Na+ [extracellular] + serine [cytosol] → asparagine [cytosol] + Na+ [cytosol] + serine [extracellular]
   Genes: SLC7A6 or SLC1A5
   Evidence: PMID 14770309, 14770310

617. MAR05597
   asparagine [cytosol] + glycine [extracellular] + Na+ [extracellular] → asparagine [extracellular] + glycine [cytosol] + Na+ [cytosol]
   Genes: SLC7A6 or SLC7A5
   Evidence: PMID 14770309, 14770310

618. MAR05756
   asparagine [extracellular] + methionine [cytosol] + Na+ [extracellular] → asparagine [cytosol] + methionine [extracellular] + Na+ [cytosol]
   Genes: SLC7A6
   Evidence: PMID 14770309, 14770310

619. MAR05627
   asparagine [cytosol] + glutamine [extracellular] + Na+ [extracellular] → asparagine [extracellular] + glutamine [cytosol] + Na+ [cytosol]
   Genes: SLC7A6 or SLC1A5
   Evidence: PMID 14770309, 14770310

620. MAR05757
   asparagine [extracellular] + Na+ [extracellular] + tryptophan [cytosol] → asparagine [cytosol] + Na+ [cytosol] + tryptophan [extracellular]
   Genes: SLC7A6
   Evidence: PMID 14770309, 14770310

621. MAR05642
   asparagine [cytosol] + Na+ [extracellular] + serine [extracellular] → asparagine [extracellular] + Na+ [cytosol] + serine [cytosol]
   Genes: SLC7A6 or SLC1A5
   Evidence: PMID 14770309, 14770310

622. MAR05758
   asparagine [extracellular] + Na+ [extracellular] + phenylalanine [cytosol] → asparagine [cytosol] + Na+ [cytosol] + phenylalanine [extracellular]
   Genes: SLC7A6
   Evidence: PMID 14770309, 14770310

623. MAR05657
   asparagine [cytosol] + methionine [extracellular] + Na+ [extracellular] → asparagine [extracellular] + methionine [cytosol] + Na+ [cytosol]
   Genes: SLC7A6 or SLC7A5
   Evidence: PMID 14770309, 14770310

624. MAR05759
   asparagine [extracellular] + Na+ [extracellular] + tyrosine [cytosol] → asparagine [cytosol] + Na+ [cytosol] + tyrosine [extracellular]
   Genes: SLC7A6
   Evidence: PMID 14770309, 14770310

625. MAR05672
   asparagine [cytosol] + Na+ [extracellular] + tryptophan [extracellular] → asparagine [extracellular] + Na+ [cytosol] + tryptophan [cytosol]
   Genes: SLC7A6 or SLC7A5
   Evidence: PMID 14770309, 14770310

626. MAR05760
   asparagine [extracellular] + cysteine [cytosol] + Na+ [extracellular] → asparagine [cytosol] + cysteine [extracellular] + Na+ [cytosol]
   Genes: SLC7A6 or SLC1A5
   Evidence: PMID 14770309, 14770310

627. MAR05687
   asparagine [cytosol] + Na+ [extracellular] + phenylalanine [extracellular] → asparagine [extracellular] + Na+ [cytosol] + phenylalanine [cytosol]
   Genes: SLC7A6
   Evidence: PMID 14770309, 14770310

628. MAR05761
   asparagine [extracellular] + leucine [cytosol] + Na+ [extracellular] → asparagine [cytosol] + leucine [extracellular] + Na+ [cytosol]
   Genes: SLC7A6
   Evidence: PMID 14770309, 14770310

629. MAR05702
   asparagine [cytosol] + Na+ [extracellular] + tyrosine [extracellular] → asparagine [extracellular] + Na+ [cytosol] + tyrosine [cytosol]
   Genes: SLC7A6
   Evidence: PMID 14770309, 14770310

630. MAR05762
   asparagine [extracellular] + Na+ [extracellular] + proline [cytosol] → asparagine [cytosol] + Na+ [cytosol] + proline [extracellular]
   Genes: SLC7A6
   Evidence: PMID 14770309, 14770310

631. MAR05717
   asparagine [cytosol] + cysteine [extracellular] + Na+ [extracellular] → asparagine [extracellular] + cysteine [cytosol] + Na+ [cytosol]
   Genes: SLC7A6 or SLC1A5 or SLC1A4
   Evidence: PMID 14770309, 14770310

632. MAR05763
   asparagine [extracellular] + Na+ [extracellular] + valine [cytosol] → asparagine [cytosol] + Na+ [cytosol] + valine [extracellular]
   Genes: SLC7A6
   Evidence: PMID 14770309, 14770310

633. MAR05732
   asparagine [cytosol] + leucine [extracellular] + Na+ [extracellular] → asparagine [extracellular] + leucine [cytosol] + Na+ [cytosol]
   Genes: SLC7A6
   Evidence: PMID 14770309, 14770310

634. MAR05764
   asparagine [extracellular] + Na+ [extracellular] + threonine [cytosol] → asparagine [cytosol] + Na+ [cytosol] + threonine [extracellular]
   Genes: SLC7A6 or SLC1A5
   Evidence: PMID 14770309, 14770310

635. MAR05747
   asparagine [cytosol] + Na+ [extracellular] + proline [extracellular] → asparagine [extracellular] + Na+ [cytosol] + proline [cytosol]
   Genes: SLC7A6
   Evidence: PMID 14770309, 14770310

636. MAR05765
   asparagine [extracellular] + homoserine [cytosol] + Na+ [extracellular] → asparagine [cytosol] + homoserine [extracellular] + Na+ [cytosol]
   Genes: SLC7A6
   Evidence: PMID 14770309, 14770310

637. MAR05778
   asparagine [cytosol] + Na+ [extracellular] + valine [extracellular] → asparagine [extracellular] + Na+ [cytosol] + valine [cytosol]
   Genes: SLC7A6
   Evidence: PMID 14770309, 14770310

638. MAR05766
   asparagine [extracellular] + isoleucine [cytosol] + Na+ [extracellular] → asparagine [cytosol] + isoleucine [extracellular] + Na+ [cytosol]
   Genes: SLC7A6
   Evidence: PMID 14770309, 14770310

639. MAR05793
   asparagine [cytosol] + Na+ [extracellular] + threonine [extracellular] → asparagine [extracellular] + Na+ [cytosol] + threonine [cytosol]
   Genes: SLC7A6 or SLC1A5
   Evidence: PMID 14770309, 14770310

640. MAR05882
   asparagine [extracellular] + lysine [cytosol] + Na+ [extracellular] → asparagine [cytosol] + lysine [extracellular] + Na+ [cytosol]
   Genes: SLC7A6
   Evidence: PMID 14770309, 14770310

641. MAR05808
   asparagine [cytosol] + homoserine [extracellular] + Na+ [extracellular] → asparagine [extracellular] + homoserine [cytosol] + Na+ [cytosol]
   Genes: SLC7A6
   Evidence: PMID 14770309, 14770310

642. MAR05884
   asparagine [extracellular] + Na+ [extracellular] + ornithine [cytosol] → asparagine [cytosol] + Na+ [cytosol] + ornithine [extracellular]
   Genes: SLC7A6
   Evidence: PMID 14770309, 14770310

643. MAR05823
   asparagine [cytosol] + isoleucine [extracellular] + Na+ [extracellular] → asparagine [extracellular] + isoleucine [cytosol] + Na+ [cytosol]
   Genes: SLC7A6
   Evidence: PMID 14770309, 14770310

644. MAR05885
   asparagine [extracellular] + histidine [cytosol] + Na+ [extracellular] → asparagine [cytosol] + histidine [extracellular] + Na+ [cytosol]
   Genes: SLC7A6
   Evidence: PMID 14770309, 14770310

645. MAR05918
   asparagine [cytosol] + lysine [extracellular] → asparagine [extracellular] + lysine [cytosol]
   Genes: SLC7A9 and SLC7A6 and SLC3A1
   Evidence: PMID 14770309, 14770310 Closed in the default model.

646. MAR05886
   asparagine [extracellular] + citrulline [cytosol] + Na+ [extracellular] → asparagine [cytosol] + citrulline [extracellular] + Na+ [cytosol]
   Genes: SLC7A6
   Evidence: PMID 14770309, 14770310

647. MAR05950
   asparagine [cytosol] + ornithine [extracellular] → asparagine [extracellular] + ornithine [cytosol]
   Genes: SLC7A9 and SLC7A6 and SLC3A1
   Evidence: PMID 14770309, 14770310 Closed in the default model.

648. MAR06382
   asparagine [extracellular] + H+ [cytosol] + Na+ [extracellular] → asparagine [cytosol] + H+ [extracellular] + Na+ [cytosol]
   Genes: SLC38A5 or SLC38A1 or SLC38A2 or SLC38A4 or SLC6A14
   Evidence: PMID 12845534 Closed in the default model.

649. MAR05966
   asparagine [cytosol] + histidine [extracellular] → asparagine [extracellular] + histidine [cytosol]
   Genes: SLC7A9 and SLC7A6 and SLC3A1
   Evidence: PMID 14770309, 14770310 Closed in the default model.

650. Transport of L-Asparagine by Atb0 Transporter (MAR06865)
   asparagine [extracellular] + chloride [extracellular] + 2 Na+ [extracellular] → asparagine [cytosol] + chloride [cytosol] + 2 Na+ [cytosol]
   Genes: SLC6A14
   Evidence: PMID 18195088

651. MAR05982
   asparagine [cytosol] + citrulline [extracellular] → asparagine [extracellular] + citrulline [cytosol]
   Genes: SLC7A9 and SLC7A6 and SLC3A1
   Evidence: PMID 14770309, 14770310 Closed in the default model.

652. Asparagine Transport by B0At3 (MAR09872)
   asparagine [extracellular] + chloride [extracellular] + Na+ [extracellular] → asparagine [cytosol] + chloride [cytosol] + Na+ [cytosol]
   Genes: CLTRN and SLC6A18 Closed in the default model.

653. MAR05096
   asparagine [cytosol] → asparagine [mitochondria]
   Evidence: PMID 11452978

654. MAR04849
   citrulline [cytosol] → citrulline [extracellular]
   Genes: SLC7A2
   Evidence: PMID 14770310, 11004451, 15465786, 16082501, 17466261, 7718542, 10049700, 10072483, 10391915, 10574970, 11311135, 11389679, 11557028, 11564694, 11742812, 11827462, 12117417, 12824232, 14574404, 7690540, 9751058, 9759917, 12883891, 16288981, 1904693, 4424190, 6432599, 9868191 Closed in the default model.

655. MAR04995
   citrulline [extracellular] + H+ [extracellular] + ornithine [cytosol] → citrulline [cytosol] + H+ [cytosol] + ornithine [extracellular]
   Evidence: PMID 14770309, 14770310 Closed in the default model.

656. MAR05581
   citrulline [cytosol] + lysine [extracellular] ⇌ citrulline [extracellular] + lysine [cytosol]
   Genes: SLC7A6 or SLC7A5
   Evidence: PMID 14770309, 14770310

657. MAR05586
   citrulline [cytosol] + histidine [extracellular] ⇌ citrulline [extracellular] + histidine [cytosol]
   Genes: SLC7A6 or SLC7A5
   Evidence: PMID 14770309, 14770310

658. MAR05971
   citrulline [extracellular] + glycine [cytosol] → citrulline [cytosol] + glycine [extracellular]
   Genes: SLC7A9 and SLC7A6 and SLC3A1
   Evidence: PMID 14770309, 14770310 Closed in the default model.

659. MAR05831
   citrulline [cytosol] + glycine [extracellular] + Na+ [extracellular] → citrulline [extracellular] + glycine [cytosol] + Na+ [cytosol]
   Genes: SLC7A6
   Evidence: PMID 14770309, 14770310

660. MAR05973
   citrulline [extracellular] + glutamine [cytosol] → citrulline [cytosol] + glutamine [extracellular]
   Genes: SLC7A9 and SLC7A6 and SLC3A1
   Evidence: PMID 14770309, 14770310 Closed in the default model.

661. MAR05841
   citrulline [cytosol] + glutamine [extracellular] + Na+ [extracellular] → citrulline [extracellular] + glutamine [cytosol] + Na+ [cytosol]
   Genes: SLC7A6
   Evidence: PMID 14770309, 14770310

662. MAR05974
   citrulline [extracellular] + serine [cytosol] → citrulline [cytosol] + serine [extracellular]
   Genes: SLC7A9 and SLC7A6 and SLC3A1
   Evidence: PMID 14770309, 14770310 Closed in the default model.

663. MAR05846
   citrulline [cytosol] + Na+ [extracellular] + serine [extracellular] → citrulline [extracellular] + Na+ [cytosol] + serine [cytosol]
   Genes: SLC7A6
   Evidence: PMID 14770309, 14770310

664. MAR05975
   citrulline [extracellular] + methionine [cytosol] → citrulline [cytosol] + methionine [extracellular]
   Genes: SLC7A9 and SLC7A6 and SLC3A1
   Evidence: PMID 14770309, 14770310 Closed in the default model.

665. MAR05851
   citrulline [cytosol] + methionine [extracellular] + Na+ [extracellular] → citrulline [extracellular] + methionine [cytosol] + Na+ [cytosol]
   Genes: SLC7A6
   Evidence: PMID 14770309, 14770310

666. MAR05976
   citrulline [extracellular] + tryptophan [cytosol] → citrulline [cytosol] + tryptophan [extracellular]
   Genes: SLC7A9 and SLC7A6 and SLC3A1
   Evidence: PMID 14770309, 14770310 Closed in the default model.

667. MAR05856
   citrulline [cytosol] + Na+ [extracellular] + tryptophan [extracellular] → citrulline [extracellular] + Na+ [cytosol] + tryptophan [cytosol]
   Genes: SLC7A6
   Evidence: PMID 14770309, 14770310

668. MAR05977
   citrulline [extracellular] + phenylalanine [cytosol] → citrulline [cytosol] + phenylalanine [extracellular]
   Genes: SLC7A9 and SLC7A6 and SLC3A1
   Evidence: PMID 14770309, 14770310 Closed in the default model.

669. MAR05861
   citrulline [cytosol] + Na+ [extracellular] + phenylalanine [extracellular] → citrulline [extracellular] + Na+ [cytosol] + phenylalanine [cytosol]
   Genes: SLC7A6
   Evidence: PMID 14770309, 14770310

670. MAR05978
   citrulline [extracellular] + tyrosine [cytosol] → citrulline [cytosol] + tyrosine [extracellular]
   Genes: SLC7A9 and SLC7A6 and SLC3A1
   Evidence: PMID 14770309, 14770310 Closed in the default model.

671. MAR05866
   citrulline [cytosol] + Na+ [extracellular] + tyrosine [extracellular] → citrulline [extracellular] + Na+ [cytosol] + tyrosine [cytosol]
   Genes: SLC7A6
   Evidence: PMID 14770309, 14770310

672. MAR05979
   citrulline [extracellular] + cysteine [cytosol] → citrulline [cytosol] + cysteine [extracellular]
   Genes: SLC7A9 and SLC7A6 and SLC3A1
   Evidence: PMID 14770309, 14770310 Closed in the default model.

673. MAR05871
   citrulline [cytosol] + cysteine [extracellular] + Na+ [extracellular] → citrulline [extracellular] + cysteine [cytosol] + Na+ [cytosol]
   Genes: SLC7A6
   Evidence: PMID 14770309, 14770310

674. MAR05980
   citrulline [extracellular] + leucine [cytosol] → citrulline [cytosol] + leucine [extracellular]
   Genes: SLC7A9 and SLC7A6 and SLC3A1
   Evidence: PMID 14770309, 14770310 Closed in the default model.

675. MAR05876
   citrulline [cytosol] + leucine [extracellular] + Na+ [extracellular] → citrulline [extracellular] + leucine [cytosol] + Na+ [cytosol]
   Genes: SLC7A6
   Evidence: PMID 14770309, 14770310

676. MAR05981
   citrulline [extracellular] + proline [cytosol] → citrulline [cytosol] + proline [extracellular]
   Genes: SLC7A9 and SLC7A6 and SLC3A1
   Evidence: PMID 14770309, 14770310 Closed in the default model.